SRR9220114.asm1 (Gibbons-Lab/2021_microbiome_course_data): Alternate Carbon and Nitrogen source, Dipeptide Metabolism
Organism: an organism or community that the file does not name
14 reactions and 2 genes.
The model file names no subsystems; reactions are grouped by the subsystem or pathway that their identifiers have in BiGG, VMH, KEGG or MetaCyc, so a group may be only a fragment of its pathway.

reaction | equation | compartment | EC | gene rule | PMID
1P2CBXLCYCL: 1 Pyrroline 2 carboxylate cyclation | 5-Amino-2-oxopentanoate <-> 1-Pyrroline-2-carboxylate + H2O + H+ | cytosol | - | none (spontaneous) | -
AMPTASEAH: Aminopeptidase  Ala His | L alaninylhistidine + H2O -> L-Alanine + L-Histidine | cytosol | - | k141_21_24 or k141_58_9 | -
AMPTASEAL: Aminopeptidase  Ala Leu | L alaninylleucine + H2O -> L-Alanine + L-Leucine | cytosol | - | k141_21_24 or k141_58_9 | -
LEULEULAPc: Hydrolysis of Leucylleucine in the small intestine for cellular uptake | H2O + Leucylleucine <-> 2 L-Leucine | cytosol | 3.4.13 | k141_21_24 or k141_58_9 | -
AMPTASEAT: Aminopeptidase  Ala Thr | L alaninylthreonine + H2O -> L-Alanine + L-Threonine | cytosol | - | k141_21_24 or k141_58_9 | -
AMPTASEATRP: Aminopeptidase  Ala Trp | L alaninyltryptophan + H2O -> L-Alanine + L-Tryptophan | cytosol | - | k141_21_24 or k141_58_9 | -
AMPTASEGGLN: Aminopeptidase  Gly Gln | L glycinylglutamine + H2O -> L-Glutamine + Glycine | cytosol | - | k141_21_24 or k141_58_9 | -
AMPTASEGGLU: Aminopeptidase  Gly Glu | L glycinylglutamate + H2O -> L-Glutamate + Glycine | cytosol | - | k141_21_24 or k141_58_9 | -
AMPTASEGM: Aminopeptidase  Gly Met | L Glycinylmethionine + H2O -> Glycine + L-Methionine | cytosol | - | k141_21_24 or k141_58_9 | -
AMPTASEGS: Aminopeptidase  Gly Ser | L glycinylserine + H2O -> Glycine + L-Serine | cytosol | - | k141_21_24 or k141_58_9 | -
AMPTASEHG: Aminopeptidase  His Gly | H2O + L histidinylglycine -> Glycine + L-Histidine | cytosol | - | k141_21_24 or k141_58_9 | -
AMPTASEHH: Aminopeptidase  His His | H2O + L histidinylhistidine -> 2 L-Histidine | cytosol | - | k141_21_24 or k141_58_9 | -
GLYGLYCNc: Hydrolysis of glycylycine for uptake | Glycylglycine + H2O -> 2 Glycine | cytosol | - | k141_21_24 or k141_58_9 | -
GLYPHEHYc: Hydrolysis of glycylphenylalanine | Glycylphenylalanine + H2O -> Glycine + L-Phenylalanine | cytosol | 3.4.11.2 | k141_21_24 or k141_58_9 | -

Genes: k141_21_24, k141_58_9